One subsystem of Staphylococcus aureus RF122 SEED model (ModelSEED/ProjectNotebooks), a genome-scale metabolic model of Staphylococcus aureus RF122: 5 reactions and 5 genes.

1. (S)-Malate:NADP+ oxidoreductase(oxaloacetate-decarboxylating), EC 1.1.1.38
   NAD + L-Malate => NADH + CO2 + Pyruvate  (cytosol)
   Genes: peg.802

2. Pyruvate:carbon-dioxide ligase (ADP-forming), EC 6.4.1.1
   ATP + Pyruvate + H2CO3 <=> ADP + Phosphate + Oxaloacetate + H+  (cytosol)
   Genes: peg.1142

3. ATP:oxaloacetate carboxy-lyase (transphosphorylating), EC 4.1.1.49
   ATP + Oxaloacetate + H+ => ADP + CO2 + Phosphoenolpyruvate  (cytosol)
   Genes: peg.716

4. ATP:pyruvate O2-phosphotransferase, EC 2.7.1.40
   ATP + Pyruvate <=> ADP + Phosphoenolpyruvate  (cytosol)
   Genes: peg.1513

5. (S)-Malate:NADP+ oxidoreductase(oxaloacetate-decarboxylating), EC 1.1.1.38
   NADP + L-Malate => NADPH + CO2 + Pyruvate  (cytosol)
   Genes: peg.508

Subsystem: Pyruvate metabolism I: anaplerotic reactions, PEP